One subsystem of phaeogem Ectocarpus sp6 SP, a genome-scale metabolic model of Ectocarpus: 5 reactions and 6 genes.

1. RXN-12203
   starch + ATP + H2O => a 6-phosphogluco-amylopectin + AMP + phosphate  (cytosol)
   Genes: (Ecto_sp6_S_contig23_7215_1) or (Ecto_sp6_S_contig70_16208_1) or (Ecto_sp6_S_contig26_7945_1)

2. RXN-12278
   an exposed unphosphorylated, unbranched malto-oligosaccharide tail on amylopectin + H2O => amylopectin + maltose  (cytosol)
   Genes: (Ecto_sp6_S_contig52_13747_1) or (Ecto_sp6_S_contig13_2833_1)

3. RXN-12279
   an exposed unphosphorylated, unbranched malto-oligosaccharide tail on amylopectin + H2O => maltose + an exposed unphosphorylated, (α-1,6)-branched malto-oligosaccharide tail on amylopectin  (cytosol)
   Genes: (Ecto_sp6_S_contig13_2833_1) or (Ecto_sp6_S_contig52_13747_1)

4. RXN-12384
   a linear malto-oligosaccharide + H2O => a linear malto-oligosaccharide + maltose  (cytosol)
   Genes: (Ecto_sp6_S_contig13_2833_1) or (Ecto_sp6_S_contig52_13747_1)

5. RXN-12391
   a glucan + maltotriose <=> a glucan + D-glucopyranose  (cytosol)
   Genes: Ecto_sp6_S_contig6_14720_1

Genes: Ecto_sp6_S_contig23_7215_1, Ecto_sp6_S_contig70_16208_1, Ecto_sp6_S_contig26_7945_1, Ecto_sp6_S_contig52_13747_1, Ecto_sp6_S_contig13_2833_1, Ecto_sp6_S_contig6_14720_1

Subsystem: starch degradation II